The Consensus Genome-Scale Metabolic Model of Yeast (hongzhonglu/digital_cell_course): Transport [c, g]
Organism: Saccharomyces cerevisiae S288C
14 reactions and 2 genes.

- GDP-alpha-D-mannose [cytoplasm] + GMP [Golgi] => GDP-alpha-D-mannose [Golgi] + GMP [cytoplasm]. GDP-mannose antiport, encoded by VRG4. PMID 9395539.
- GDP-alpha-D-mannose [cytoplasm] <=> GDP-alpha-D-mannose [Golgi]. GDP-alpha-D-mannose transport, encoded by VRG4.
- UDP-D-galactose [cytoplasm] => UDP-D-galactose [Golgi]. UDPgalactose transport, encoded by HUT1. PMID 11284009.
- GDP [Golgi] <=> GDP [cytoplasm]. GDP transport, no gene assigned.
- H+ [cytoplasm] <=> H+ [Golgi]. H+ diffusion, no gene assigned.
- H2O [cytoplasm] <=> H2O [Golgi]. water diffusion, no gene assigned.
- ceramide backbone [Golgi] => ceramide backbone [cytoplasm]. ceramide transport, no gene assigned. pseudo-reaction part of the SLIMEr formalism (PR #112); units in mg/gDWh
- inositol phosphomannosylinositol phosphoceramide backbone [Golgi] => inositol phosphomannosylinositol phosphoceramide backbone [cytoplasm]. inositol phosphomannosylinositol phosphoceramide transport, no gene assigned. pseudo-reaction part of the SLIMEr formalism (PR #112); units in mg/gDWh
- inositol-P-ceramide backbone [Golgi] => inositol-P-ceramide backbone [cytoplasm]. inositol-P-ceramide transport, no gene assigned. pseudo-reaction part of the SLIMEr formalism (PR #112); units in mg/gDWh
- mannosylinositol phosphorylceramide backbone [Golgi] => mannosylinositol phosphorylceramide backbone [cytoplasm]. mannosylinositol phosphorylceramide transport, no gene assigned. pseudo-reaction part of the SLIMEr formalism (PR #112); units in mg/gDWh
- phosphate [cytoplasm] <=> phosphate [Golgi]. phosphate transport, no gene assigned. added after Gapfilling (PR #185); rhea:32823; unknown transporter
- UDP [cytoplasm] <=> UDP [Golgi]. UDP transport, no gene assigned. added after Gapfilling (PR #185); unknown transporter
- UMP [cytoplasm] <=> UMP [Golgi]. UMP transport, no gene assigned. added after Gapfilling (PR #185); rhea:27926; unknown transporter
- UDP-N-acetyl-alpha-D-glucosamine [cytoplasm] <=> UDP-N-acetyl-alpha-D-glucosamine [Golgi]. UDP-N-acetyl-alpha-D-glucosamine transport, no gene assigned. added after Gapfilling (PR #185); seed:rxn09342; unknown transporter